One subsystem of Agrobacterium tumefaciens str. C58 SEED model (ModelSEED/ProjectNotebooks), a genome-scale metabolic model of Agrobacterium fabrum str. C58: 3 reactions and 4 genes.

1. D-Mannose-6-phosphate ketol-isomerase, EC 5.3.1.8
   D-mannose-6-phosphate ⇌ D-fructose-6-phosphate  (cytosol)
   Genes: peg.3473

2. D-Mannose 6-phosphate 1,6-phosphomutase, EC 5.4.2.8
   D-mannose-6-phosphate ⇌ D-Mannose1-phosphate  (cytosol)
   Genes: peg.2527 or peg.4335

3. GDP:D-mannose-1-phosphate guanylyltransferase, EC 2.7.7.22
   GDP + D-Mannose1-phosphate ⇌ Phosphate + H+ + GDP-mannose  (cytosol)
   Genes: peg.3576

Subsystem: Mannose Metabolism